One subsystem of AGORA2 Staphylococcus epidermidis ERR2221338, a genome-scale metabolic model of Staphylococcus epidermidis ERR2221338, version 2.01: 22 reactions and 18 genes.

1. aconitase (half-reaction A, Citrate hydro-lyase), EC 4.2.1.3
   Citrate <-> cis-Aconitate + Water  (cytosol)
   Genes: unknown gene and ERR2221338.contigs.RAST.CDS.1376

2. aconitase (half-reaction B, Isocitrate hydro-lyase), EC 4.2.1.3
   cis-Aconitate + Water <-> Isocitrate  (cytosol)
   Genes: ERR2221338.contigs.RAST.CDS.1376 and unknown gene

3. isocitrate dehydrogenase NAD irreversible
   Isocitrate + Nicotinamide adenine dinucleotide -> 2-Oxoglutarate + Carbon dioxide + Nicotinamide adenine dinucleotide - reduced  (cytosol)

4. isocitrate dehydrogenase (NADP), EC 1.1.1.42
   Isocitrate + Nicotinamide adenine dinucleotide phosphate <-> 2-Oxoglutarate + Carbon dioxide + Nicotinamide adenine dinucleotide phosphate - reduced  (cytosol)

5. 2-oxoglutarate synthase (rev), EC 1.2.7.3
   Carbon dioxide + Reduced ferredoxin + Succinyl-CoA <-> 2-Oxoglutarate + Coenzyme A + Oxidized ferredoxin + proton  (cytosol)
   Genes: ERR2221338.contigs.RAST.CDS.1012 or ERR2221338.contigs.RAST.CDS.1011

6. 2-oxoglutarate dehydrogenase, EC 1.2.4.2
   2-Oxoglutarate + proton + Thiamine diphosphate -> 3-Carboxy-1-hydroxypropyl-ThPP + Carbon dioxide  (cytosol)
   Genes: ERR2221338.contigs.RAST.CDS.2200

7. 3-Carboxy-1-hydroxypropyl-ThPP:lipoamide, EC 1.2.4.2
   3-Carboxy-1-hydroxypropyl-ThPP + lipoamide <-> S-Succinyldihydrolipoamide + Thiamine diphosphate  (cytosol)
   Genes: ERR2221338.contigs.RAST.CDS.2200

8. Oxaloacetate synthase, reversible, EC 2.3.3.1, 2.3.3.3, 4.1.3.7
   Citrate + Coenzyme A + proton <-> Acetyl-CoA + Water + Oxaloacetate  (cytosol)
   Genes: ERR2221338.contigs.RAST.CDS.2464

9. Malate Dehydrogenase, EC 1.1.1.299, 1.1.1.37
   L-malate + Nicotinamide adenine dinucleotide <-> proton + Nicotinamide adenine dinucleotide - reduced + Oxaloacetate  (cytosol)
   Genes: ERR2221338.contigs.RAST.CDS.1876

10. phosphoenolpyruvate carboxykinase, EC 4.1.1.49
   ATP + Oxaloacetate <-> ADP + Carbon dioxide + Phosphoenolpyruvate  (cytosol)
   Genes: ERR2221338.contigs.RAST.CDS.781

11. succinate dehyrdogenase, EC 1.3.99.1
   Flavin adenine dinucleotide reduced + Ubiquinone-8 <-> Flavin adenine dinucleotide oxidized + Ubiquinol-8  (cytosol)
   Genes: (ERR2221338.contigs.RAST.CDS.1135 and ERR2221338.contigs.RAST.CDS.1134) or ERR2221338.contigs.RAST.CDS.1136

12. fumarate reductase, EC 1.3.99.1
   Fumarate + Menaquinol 8 -> Menaquinone 8 + Succinate  (cytosol)
   Genes: ERR2221338.contigs.RAST.CDS.1135 or unknown genes and ERR2221338.contigs.RAST.CDS.1136) or (ERR2221338.contigs.RAST.CDS.1135 and ERR2221338.contigs.RAST.CDS.1134)

13. Malate dehydrogenase (menaquinone 8 as acceptor), EC 1.1.5.4
   L-malate + Menaquinone 8 -> Menaquinol 8 + Oxaloacetate  (cytosol)
   Genes: ERR2221338.contigs.RAST.CDS.1203 or ERR2221338.contigs.RAST.CDS.726 or ERR2221338.contigs.RAST.CDS.1816 or ERR2221338.contigs.RAST.CDS.1291

14. succinate dehydrogenase, EC 1.3.5.2
   Flavin adenine dinucleotide oxidized + Succinate <-> Flavin adenine dinucleotide reduced + Fumarate  (cytosol)
   Genes: ERR2221338.contigs.RAST.CDS.1134 and ERR2221338.contigs.RAST.CDS.1135 and ERR2221338.contigs.RAST.CDS.1136

15. fumarate reductase, EC 1.3.99.1
   2-Demethylmenaquinol 8 + Fumarate -> 2-Demethylmenaquinone 8 + Succinate  (cytosol)
   Genes: ERR2221338.contigs.RAST.CDS.1135 or unknown genes and ERR2221338.contigs.RAST.CDS.1136) or (ERR2221338.contigs.RAST.CDS.1134 and ERR2221338.contigs.RAST.CDS.1135)

16. succinate dehydrogenase (irreversible), EC 1.3.5.2
   Ubiquinone-8 + Succinate -> Fumarate + Ubiquinol-8  (cytosol)
   Genes: ERR2221338.contigs.RAST.CDS.1135 or unknown genes and ERR2221338.contigs.RAST.CDS.1136) or (ERR2221338.contigs.RAST.CDS.1135 and ERR2221338.contigs.RAST.CDS.1134)

17. fumarate reductase, EC 1.3.99.1
   Fumarate + Ubiquinol-8 -> Ubiquinone-8 + Succinate  (cytosol)

18. succinyl-CoA synthetase (ADP-forming), EC 6.2.1.5
   ATP + Coenzyme A + Succinate <-> ADP + hydrogenphosphate + Succinyl-CoA  (cytosol)
   Genes: ERR2221338.contigs.RAST.CDS.1054 and ERR2221338.contigs.RAST.CDS.1053

19. succinyl-CoA:enzyme N6-(dihydrolipoyl)lysine S-succinyltransferase, irreversible
   dihydrolipoamide + Succinyl-CoA -> S-Succinyldihydrolipoamide + Coenzyme A  (cytosol)
   Genes: ERR2221338.contigs.RAST.CDS.2199

20. Fumarase, EC 4.2.1.2
   Fumarate + Water <-> L-malate  (cytosol)
   Genes: ERR2221338.contigs.RAST.CDS.747

21. (S)-Malate:FAD oxidoreductase, irreversible
   Flavin adenine dinucleotide oxidized + L-malate -> Flavin adenine dinucleotide reduced + Oxaloacetate  (cytosol)
   Genes: ERR2221338.contigs.RAST.CDS.1816 or ERR2221338.contigs.RAST.CDS.1291 or ERR2221338.contigs.RAST.CDS.726 or ERR2221338.contigs.RAST.CDS.1203

22. Malate dehydrogenase (ubiquinone 8 as acceptor), EC 1.1.5.4
   L-malate + Ubiquinone-8 -> Oxaloacetate + Ubiquinol-8  (cytosol)
   Genes: ERR2221338.contigs.RAST.CDS.1291 or ERR2221338.contigs.RAST.CDS.1816 or ERR2221338.contigs.RAST.CDS.1203 or ERR2221338.contigs.RAST.CDS.726

Genes: ERR2221338.contigs.RAST.CDS.2200, ERR2221338.contigs.RAST.CDS.1376, ERR2221338.contigs.RAST.CDS.1135, ERR2221338.contigs.RAST.CDS.1136, ERR2221338.contigs.RAST.CDS.1134, ERR2221338.contigs.RAST.CDS.747, ERR2221338.contigs.RAST.CDS.1816, ERR2221338.contigs.RAST.CDS.1291, ERR2221338.contigs.RAST.CDS.726, ERR2221338.contigs.RAST.CDS.1203, ERR2221338.contigs.RAST.CDS.1876, ERR2221338.contigs.RAST.CDS.2464, ERR2221338.contigs.RAST.CDS.1012, ERR2221338.contigs.RAST.CDS.1011, ERR2221338.contigs.RAST.CDS.781, ERR2221338.contigs.RAST.CDS.1054, ERR2221338.contigs.RAST.CDS.1053, ERR2221338.contigs.RAST.CDS.2199

Subsystem: Citric acid cycle